AGORA2 Streptococcus mutans M2A: Fatty acid oxidation
Organism: Streptococcus mutans M2A
10 reactions and 7 genes.

1. Acetyl Coenzyme A Carboxylase, EC 6.4.1.2
   Acetyl-CoA + ATP + Bicarbonate → ADP + H+ + Malonyl-CoA + phosphate  (cytosol)
   Genes: SMU74_RS02680

2. Acylcoa Hydrolase, Cis, Cis-11, 14-Eicosadienoyl Coenzyme A
   cis,cis-11,14-eicosadienoyl-CoA + H2O → CoA + Cis,Cis-11,14-Eicosadienoic Acid + H+  (cytosol)
   Genes: WP_002270766.1 or SMU74_RS06770

3. (13Z,16Z)-Docosadi-13,16-enoyl-CoA hydrolase
   (13Z,16Z)-Docosadi-13,16-enoyl-CoA + H2O ⇌ CoA + 13,16-Docosadienoic acid + 2 H+  (cytosol)
   Genes: SMU74_RS06770 or WP_002270766.1

4. fatty-acyl-ACP hydrolase, EC 3.1.2.21
   H2O + Octanoyl-ACP (n-C8:0ACP) → acyl carrier protein + H+ + octanoate (n-C8:0)  (cytosol)
   Genes: WP_002270766.1 or SMU74_RS06770

5. Acetyl Coenzyme A Acp Transacylase, EC 2.3.1.38
   acyl carrier protein + Acetyl-CoA ⇌ Acetyl-ACP + CoA  (cytosol)
   Genes: SMU74_RS06205 and SMU74_RS06180

6. fatty-acyl-ACP hydrolase
   Decanoyl-ACP (n-C10:0ACP) + H2O ⇌ acyl carrier protein + caprate + H+  (cytosol)
   Genes: SMU74_RS06770 or WP_002270766.1

7. Palmitoyl Coenzyme A Hydrolase, EC 3.1.2.2
   clupanodonyl CoA + H2O → clupanodonic acid + CoA + H+  (cytosol)
   Genes: SMU74_RS06770 or WP_002270766.1

8. Palmitoyl Coenzyme A Hydrolase, EC 3.1.2.2
   11Z,14Z,17Z-Eicosatrienoyl Coenzyme A + H2O → 11,14,17-Eicosatrienoic acid + CoA + H+  (cytosol)
   Genes: WP_002270766.1 or SMU74_RS06770

9. Palmitoyl Coenzyme A Hydrolase, EC 3.1.2.2
   adrenyl coenzyme A + H2O → adrenic acid + CoA + H+  (cytosol)
   Genes: WP_002270766.1 or SMU74_RS06770

10. Palmitoyl-CoA:retinol O-acyltransferase
   O2 + Palmitoyl-CoA (n-C16:0CoA) + All-trans-Retinol → Retinyl Palmitate + CoA + H2O  (cytosol)
   Genes: SMU74_RS05630 or WP_002288356.1